Glycerophospholipid metabolism in Ruminococcaceae nov ERR1022442 (part 1 of 2)
Subsystem of AGORA2 Ruminococcaceae nov ERR1022442, a genome-scale metabolic model of Ruminococcaceae nov ERR1022442, version 2.01. It holds 140 reactions and 16 genes.

1. 14-methyl-hexa-decanoyl-ACP[acyl-carrier-protein] transferase, EC 2.3.1.180
   14-methyl-hexa-decanoyl-ACP + CoA ⇌ acyl carrier protein + fa12coa,Anteiso-C17:0 CoA Anteisoheptadecanoyl-CoA  (cytosol)
   Genes: ERR1022442.contigs.RAST.CDS.1961
   MetaNetX MNXR53361

2. 2-methylbutanoyl-CoA[acyl-carrier-protein] transferase, EC 2.3.1.180
   2-methylbutanoyl-CoA(4-) + acyl carrier protein ⇌ 2-methylbutanoyl-ACP,2-methylbutyryl-ACP + CoA  (cytosol)
   Genes: ERR1022442.contigs.RAST.CDS.1961
   MetaNetX MNXR53357

3. 12-methyl-tetra-decanoyl-ACP[acyl-carrier-protein] transferase, EC 2.3.1.180
   12-methyl-tetra-decanoyl-ACP + CoA ⇌ acyl carrier protein + fa4coa,Anteiso-C15:0 CoA Anteisopentadecanoyl-CoA  (cytosol)
   Genes: ERR1022442.contigs.RAST.CDS.1961
   MetaNetX MNXR53360

4. 2-methylpropionyl-CoA[acyl-carrier-protein] transferase, EC 2.3.1.180
   acyl carrier protein + isobutyryl-CoA(4-) ⇌ 2-methylpropionyl-ACP,isobutyryl-ACP + CoA  (cytosol)
   Genes: ERR1022442.contigs.RAST.CDS.1961
   MetaNetX MNXR53359

5. 14-methyl-pentadecanoyl-ACP[acyl-carrier-protein] transferase, EC 2.3.1.180
   14-methyl-pentadecanoyl-ACP + CoA ⇌ acyl carrier protein + fa6coa,Iso-C16:0 CoA Isohexadecanoyl-CoA  (cytosol)
   Genes: ERR1022442.contigs.RAST.CDS.1961
   MetaNetX MNXR53365

6. 15-methyl-hexa-decanoyl-ACP[acyl-carrier-protein] transferase, EC 2.3.1.180
   15-methyl-hexa-decanoyl-ACP + CoA ⇌ acyl carrier protein + fa11coa, Iso-C17:0 CoA Isoheptadecanoyl-CoA  (cytosol)
   Genes: ERR1022442.contigs.RAST.CDS.1961
   MetaNetX MNXR53363

7. 13-methyl-tetra-decanoyl-ACP[acyl-carrier-protein] transferase, EC 2.3.1.180
   13-methyl-tetra-decanoyl-ACP + CoA ⇌ acyl carrier protein + fa3coa,Iso-C15:0 CoA Isopentadecanoyl-CoA  (cytosol)
   Genes: ERR1022442.contigs.RAST.CDS.1961
   MetaNetX MNXR53362

8. 12-methyl-tridecanoyl-ACP[acyl-carrier-protein] transferase, EC 2.3.1.180
   12-methyl-tridecanoyl-ACP + CoA ⇌ acyl carrier protein + fa1coa,Iso-C14:0 CoA Isotetradecanoyl-CoA  (cytosol)
   Genes: ERR1022442.contigs.RAST.CDS.1961
   MetaNetX MNXR53364

9. 3-methylbutanoyl-CoA[acyl-carrier-protein] transferase, EC 2.3.1.180
   acyl carrier protein + Isovaleryl-CoA ⇌ 3-methylbutanoyl-ACP,isovaleryl-ACP + CoA  (cytosol)
   Genes: ERR1022442.contigs.RAST.CDS.1961
   MetaNetX MNXR53358

10. hexadecanoyl-ACP[acyl-carrier-protein] transferase, EC 2.3.1.180
   CoA + Palmitoyl-ACP (n-C16:0ACP) ⇌ acyl carrier protein + Palmitoyl-CoA (n-C16:0CoA)  (cytosol)
   Genes: ERR1022442.contigs.RAST.CDS.1961
   MetaNetX MNXR78083

11. stearyl-ACP[acyl-carrier-protein] transferase, EC 2.3.1.180
   CoA + Octadecanoyl-ACP (n-C18:0ACP) ⇌ acyl carrier protein + Stearoyl-CoA (n-C18:0CoA)  (cytosol)
   Genes: ERR1022442.contigs.RAST.CDS.1961
   MetaNetX MNXR53368

12. tetradecanoyl-ACP[acyl-carrier-protein] transferase, EC 2.3.1.180
   CoA + Myristoyl-ACP (n-C14:0ACP) ⇌ acyl carrier protein + Tetradecanoyl-CoA (n-C14:0CoA)  (cytosol)
   Genes: ERR1022442.contigs.RAST.CDS.1961
   MetaNetX MNXR53366

13. myristoyl-1-acylglycerol-3-phosphate O-acyltransferase, EC 2.3.1.51
   1-tetradecanoyl-sn-glycerol 3-phosphate + Tetradecanoyl-CoA (n-C14:0CoA) → CoA + 1,2-ditetradecanoyl-sn-glycerol 3-phosphate  (cytosol)
   Genes: ERR1022442.contigs.RAST.CDS.1250
   MetaNetX MNXR94333

14. CDP-diacylglycerol synthetase (n-C14:0), EC 2.7.7.41
   CTP + H+ + 1,2-ditetradecanoyl-sn-glycerol 3-phosphate → CDP-1,2-ditetradecanoylglycerol + Diphosphate  (cytosol)
   Genes: ERR1022442.contigs.RAST.CDS.1598
   MetaNetX MNXR82152

15. Phosphatidylglycerol synthase (n-C14:0), EC 2.7.8.5
   CDP-1,2-ditetradecanoylglycerol + Glycerol 3-phosphate → CMP + H+ + Phosphatidylglycerophosphate (ditetradecanoyl, n-C14:0)  (cytosol)
   Genes: ERR1022442.contigs.RAST.CDS.2191 or ERR1022442.contigs.RAST.CDS.532
   MetaNetX MNXR69693

16. stearoyl-1-acylglycerol-3-phosphate O-acyltransferase, EC 2.3.1.51
   1-octadecanoyl-sn-glycerol 3-phosphate + Stearoyl-CoA (n-C18:0CoA) → CoA + 1,2-dioctadecanoyl-sn-glycerol 3-phosphate  (cytosol)
   Genes: ERR1022442.contigs.RAST.CDS.1250
   MetaNetX MNXR94334

17. CDP-diacylglycerol synthetase (n-C18:0), EC 2.7.7.41
   CTP + H+ + 1,2-dioctadecanoyl-sn-glycerol 3-phosphate → CDP-1,2-dioctadecanoylglycerol + Diphosphate  (cytosol)
   Genes: ERR1022442.contigs.RAST.CDS.1598
   MetaNetX MNXR82154

18. Phosphatidylglycerol synthase (n-C18:0), EC 2.7.8.5
   CDP-1,2-dioctadecanoylglycerol + Glycerol 3-phosphate → CMP + H+ + Phosphatidylglycerophosphate (dioctadecanoyl, n-C18:0)  (cytosol)
   Genes: ERR1022442.contigs.RAST.CDS.2191 or ERR1022442.contigs.RAST.CDS.532
   MetaNetX MNXR69698

19. phosphatidylglycerol phosphate phosphatase (n-C18:0), EC 3.1.3.27
   H2O + Phosphatidylglycerophosphate (dioctadecanoyl, n-C18:0) → Phosphatidylglycerol (dioctadecanoyl, n-C18:0) + phosphate  (cytosol)
   MetaNetX MNXR69686

20. stearoyl-cardiolipin synthase, EC 2.7.8.-
   2 Phosphatidylglycerol (dioctadecanoyl, n-C18:0) ⇌ cardiolipin (tetraoctadecanoyl, n-C18:0) + Glycerol  (cytosol)
   MetaNetX MNXR80555

21. anteisoheptadecanoyl-cardiolipin synthase, EC 2.7.8.-
   2 Phosphatidylglycerol (14-methyl-hexadecanoyl, anteiso-C17) ⇌ cardiolipin (14-methyl-hexadecanoyl, anteiso-C17) + Glycerol  (cytosol)
   MetaNetX MNXR80557

22. isoheptadecanoyl-cardiolipin synthase, EC 2.7.8.-
   2 Phosphatidylglycerol (15-methyl-hexadecanoyl, iso-C17) ⇌ cardiolipin (15-methyl-hexadecanoyl, iso-C17) + Glycerol  (cytosol)
   MetaNetX MNXR80556

23. Glycerol dehydrogenase, EC 1.1.1.6
   Glycerol + NAD+ → glycerone + H+ + NADH  (cytosol)
   Genes: ERR1022442.contigs.RAST.CDS.330
   MetaNetX MNXR69172

24. Glycerol Kinase, EC 2.7.1.30
   ATP + Glycerol → ADP + Glycerol 3-phosphate + H+  (cytosol)
   Genes: ERR1022442.contigs.RAST.CDS.852
   Rhea 21647; KEGG R00847; MetaNetX MNXR100348

25. glycerol-3-phosphate acyltransferase (C12:0), EC 2.3.1.15
   Dodecanoyl-ACP (n-C12:0ACP) + Glycerol 3-phosphate → 1-acyl-sn-glycerol 3-phosphate(2-) + acyl carrier protein  (cytosol)
   Genes: ERR1022442.contigs.RAST.CDS.727 and (ERR1022442.contigs.RAST.CDS.710 or ERR1022442.contigs.RAST.CDS.1775)
   MetaNetX MNXR55513

26. 1-tetradecanoyl-sn-glycerol 3-phosphate O-acyltransferase (n-C12:0), EC 2.3.1.51
   1-acyl-sn-glycerol 3-phosphate(2-) + Dodecanoyl-ACP (n-C12:0ACP) → acyl carrier protein + 1,2-didodecanoyl-sn-glycerol 3-phosphate  (cytosol)
   Genes: ERR1022442.contigs.RAST.CDS.1250
   MetaNetX MNXR68311

27. CDP-diacylglycerol synthetase (n-C12:0), EC 2.7.7.41
   CTP + H+ + 1,2-didodecanoyl-sn-glycerol 3-phosphate → CDP-1,2-didodecanoylglycerol + Diphosphate  (cytosol)
   Genes: ERR1022442.contigs.RAST.CDS.1598
   MetaNetX MNXR68647

28. Phosphatidylglycerol synthase (n-C12:0), EC 2.7.8.5
   CDP-1,2-didodecanoylglycerol + Glycerol 3-phosphate → CMP + H+ + Phosphatidylglycerophosphate (didodecanoyl, n-C12:0)  (cytosol)
   Genes: ERR1022442.contigs.RAST.CDS.532 or ERR1022442.contigs.RAST.CDS.2191
   MetaNetX MNXR69692

29. Lysophospholipase L1 (2-acylglycerophosphotidate, n-C12:0), EC 3.1.1.5
   1-acyl-sn-glycerol 3-phosphate(2-) + H2O → laurate + Glycerol 3-phosphate + H+  (cytosol)
   Genes: ERR1022442.contigs.RAST.CDS.661 or ERR1022442.contigs.RAST.CDS.1280
   MetaNetX MNXR3269

30. glycerol-3-phosphate acyltransferase (C14:0), EC 2.3.1.15
   Glycerol 3-phosphate + Myristoyl-ACP (n-C14:0ACP) → 1-tetradecanoyl-sn-glycerol 3-phosphate + acyl carrier protein  (cytosol)
   Genes: ERR1022442.contigs.RAST.CDS.727 and (ERR1022442.contigs.RAST.CDS.710 or ERR1022442.contigs.RAST.CDS.1775)
   MetaNetX MNXR69065

31. 1-tetradecanoyl-sn-glycerol 3-phosphate O-acyltransferase (n-C14:0), EC 2.3.1.51
   1-tetradecanoyl-sn-glycerol 3-phosphate + Myristoyl-ACP (n-C14:0ACP) → acyl carrier protein + 1,2-ditetradecanoyl-sn-glycerol 3-phosphate  (cytosol)
   Genes: ERR1022442.contigs.RAST.CDS.1250
   MetaNetX MNXR81582

32. Lysophospholipase L1 (2-acylglycerophosphotidate, n-C14:0), EC 3.1.1.5
   1-tetradecanoyl-sn-glycerol 3-phosphate + H2O → Glycerol 3-phosphate + H+ + tetradecanoate (n-C14:0)  (cytosol)
   Genes: ERR1022442.contigs.RAST.CDS.661 or ERR1022442.contigs.RAST.CDS.1280
   MetaNetX MNXR3270

33. glycerol-3-phosphate acyltransferase (C14:1), EC 2.3.1.15
   Glycerol 3-phosphate + cis-tetradec-7-enoyl-[acyl-carrier protein] (n-C14:1) → 1-tetradec-7-enoyl-sn-glycerol 3-phosphate + acyl carrier protein  (cytosol)
   Genes: (ERR1022442.contigs.RAST.CDS.1775 or ERR1022442.contigs.RAST.CDS.710) and ERR1022442.contigs.RAST.CDS.727
   MetaNetX MNXR69066

34. 1-tetradec-7-enoyl-sn-glycerol 3-phosphate O-acyltransferase (n-C14:1), EC 2.3.1.51
   1-tetradec-7-enoyl-sn-glycerol 3-phosphate + cis-tetradec-7-enoyl-[acyl-carrier protein] (n-C14:1) → acyl carrier protein + 1,2-ditetradec-7-enoyl-sn-glycerol 3-phosphate  (cytosol)
   Genes: ERR1022442.contigs.RAST.CDS.1250
   MetaNetX MNXR68313

35. CDP-diacylglycerol synthetase (n-C14:1), EC 2.7.7.41
   CTP + H+ + 1,2-ditetradec-7-enoyl-sn-glycerol 3-phosphate → CDP-1,2-ditetradec-7-enoylglycerol + Diphosphate  (cytosol)
   Genes: ERR1022442.contigs.RAST.CDS.1598
   MetaNetX MNXR68649

36. Phosphatidylglycerol synthase (n-C14:1), EC 2.7.8.5
   CDP-1,2-ditetradec-7-enoylglycerol + Glycerol 3-phosphate → CMP + H+ + Phosphatidylglycerophosphate (ditetradec-7-enoyl, n-C14:1)  (cytosol)
   Genes: ERR1022442.contigs.RAST.CDS.532 or ERR1022442.contigs.RAST.CDS.2191
   MetaNetX MNXR69694

37. Lysophospholipase L1 (2-acylglycerophosphotidate, n-C14:1), EC 3.1.1.5
   1-tetradec-7-enoyl-sn-glycerol 3-phosphate + H2O → Glycerol 3-phosphate + H+ + tetradecenoate (n-C14:1)  (cytosol)
   Genes: ERR1022442.contigs.RAST.CDS.1280 or ERR1022442.contigs.RAST.CDS.661
   MetaNetX MNXR69333

38. glycerol-3-phosphate acyltransferase (C16:0), EC 2.3.1.15
   Glycerol 3-phosphate + Palmitoyl-ACP (n-C16:0ACP) → 1-hexadecanoyl-sn-glycerol 3-phosphate + acyl carrier protein  (cytosol)
   Genes: (ERR1022442.contigs.RAST.CDS.1775 or ERR1022442.contigs.RAST.CDS.710) and ERR1022442.contigs.RAST.CDS.727
   MetaNetX MNXR69067

39. palmitoyl-1-acylglycerol-3-phosphate O-acyltransferase, EC 2.3.1.51
   1-hexadecanoyl-sn-glycerol 3-phosphate + Palmitoyl-CoA (n-C16:0CoA) → CoA + 1,2-dihexadecanoyl-sn-glycerol 3-phosphate  (cytosol)
   Genes: ERR1022442.contigs.RAST.CDS.1250
   MetaNetX MNXR94332

40. CDP-diacylglycerol synthetase (n-C16:0), EC 2.7.7.41
   CTP + H+ + 1,2-dihexadecanoyl-sn-glycerol 3-phosphate → CDP-1,2-dihexadecanoylglycerol + Diphosphate  (cytosol)
   Genes: ERR1022442.contigs.RAST.CDS.1598
   MetaNetX MNXR82153

41. Phosphatidylglycerol synthase (n-C16:0), EC 2.7.8.5
   CDP-1,2-dihexadecanoylglycerol + Glycerol 3-phosphate → CMP + H+ + Phosphatidylglycerophosphate (dihexadecanoyl, n-C16:0)  (cytosol)
   Genes: ERR1022442.contigs.RAST.CDS.2191 or ERR1022442.contigs.RAST.CDS.532
   MetaNetX MNXR69695

42. 1-hexadecanoyl-sn-glycerol 3-phosphate O-acyltransferase (n-C16:0), EC 2.3.1.51
   1-hexadecanoyl-sn-glycerol 3-phosphate + Palmitoyl-ACP (n-C16:0ACP) → acyl carrier protein + 1,2-dihexadecanoyl-sn-glycerol 3-phosphate  (cytosol)
   Genes: ERR1022442.contigs.RAST.CDS.1250
   MetaNetX MNXR81583

43. Lysophospholipase L1 (2-acylglycerophosphotidate, n-C16:0), EC 3.1.1.5
   1-hexadecanoyl-sn-glycerol 3-phosphate + H2O → Glycerol 3-phosphate + H+ + Hexadecanoate (n-C16:0)  (cytosol)
   Genes: ERR1022442.contigs.RAST.CDS.661 or ERR1022442.contigs.RAST.CDS.1280
   MetaNetX MNXR69334

44. glycerol-3-phosphate acyltransferase (C16:1), EC 2.3.1.15
   Glycerol 3-phosphate + cis-hexadec-9-enoyl-[acyl-carrier protein] (n-C16:1) → 1-hexadec-9-enoyl-sn-glycerol 3-phosphate + acyl carrier protein  (cytosol)
   Genes: (ERR1022442.contigs.RAST.CDS.710 or ERR1022442.contigs.RAST.CDS.1775) and ERR1022442.contigs.RAST.CDS.727
   MetaNetX MNXR82925

45. 1-hexadec-7-enoyl-sn-glycerol 3-phosphate O-acyltransferase (n-C16:1), EC 2.3.1.51
   1-hexadec-9-enoyl-sn-glycerol 3-phosphate + cis-hexadec-9-enoyl-[acyl-carrier protein] (n-C16:1) → acyl carrier protein + 1,2-dihexadec-9-enoyl-sn-glycerol 3-phosphate  (cytosol)
   Genes: ERR1022442.contigs.RAST.CDS.1250
   MetaNetX MNXR81585

46. CDP-diacylglycerol synthetase (n-C16:1), EC 2.7.7.41
   CTP + H+ + 1,2-dihexadec-9-enoyl-sn-glycerol 3-phosphate → CDP-1,2-dihexadec-9-enoylglycerol + Diphosphate  (cytosol)
   Genes: ERR1022442.contigs.RAST.CDS.1598
   MetaNetX MNXR68652

47. Phosphatidylglycerol synthase (n-C16:1), EC 2.7.8.5
   CDP-1,2-dihexadec-9-enoylglycerol + Glycerol 3-phosphate → CMP + H+ + Phosphatidylglycerophosphate (dihexadec-9-enoyl, n-C16:1)  (cytosol)
   Genes: ERR1022442.contigs.RAST.CDS.2191 or ERR1022442.contigs.RAST.CDS.532
   MetaNetX MNXR69697

48. Lysophospholipase L1 (2-acylglycerophosphotidate, n-C16:1), EC 3.1.1.5
   1-hexadec-9-enoyl-sn-glycerol 3-phosphate + H2O → Glycerol 3-phosphate + H+ + Hexadecenoate (n-C16:1)  (cytosol)
   Genes: ERR1022442.contigs.RAST.CDS.661 or ERR1022442.contigs.RAST.CDS.1280
   MetaNetX MNXR80380

49. glycerol-3-phosphate acyltransferase (C18:0), EC 2.3.1.15
   Glycerol 3-phosphate + Octadecanoyl-ACP (n-C18:0ACP) → 1-octadecanoyl-sn-glycerol 3-phosphate + acyl carrier protein  (cytosol)
   Genes: ERR1022442.contigs.RAST.CDS.727 and (ERR1022442.contigs.RAST.CDS.710 or ERR1022442.contigs.RAST.CDS.1775)
   MetaNetX MNXR82926

50. 1-octadecanoyl-sn-glycerol 3-phosphate O-acyltransferase (n-C18:0), EC 2.3.1.51
   1-octadecanoyl-sn-glycerol 3-phosphate + Octadecanoyl-ACP (n-C18:0ACP) → acyl carrier protein + 1,2-dioctadecanoyl-sn-glycerol 3-phosphate  (cytosol)
   Genes: ERR1022442.contigs.RAST.CDS.1250
   MetaNetX MNXR81586

51. Lysophospholipase L1 (2-acylglycerophosphotidate, n-C18:0), EC 3.1.1.5
   1-octadecanoyl-sn-glycerol 3-phosphate + H2O → Glycerol 3-phosphate + H+ + octadecanoate (n-C18:0)  (cytosol)
   Genes: ERR1022442.contigs.RAST.CDS.661 or ERR1022442.contigs.RAST.CDS.1280
   MetaNetX MNXR69336

52. glycerol-3-phosphate acyltransferase (C18:1), EC 2.3.1.15
   Glycerol 3-phosphate + cis-octadec-11-enoyl-[acyl-carrier protein] (n-C18:1) → 1-octadec-11-enoyl-sn-glycerol 3-phosphate + acyl carrier protein  (cytosol)
   Genes: ERR1022442.contigs.RAST.CDS.727 and (ERR1022442.contigs.RAST.CDS.1775 or ERR1022442.contigs.RAST.CDS.710)
   MetaNetX MNXR82928

53. 1-octadec-7-enoyl-sn-glycerol 3-phosphate O-acyltransferase (n-C18:1), EC 2.3.1.51
   1-octadec-11-enoyl-sn-glycerol 3-phosphate + cis-octadec-11-enoyl-[acyl-carrier protein] (n-C18:1) → acyl carrier protein + 1,2-dioctadec-11-enoyl-sn-glycerol 3-phosphate  (cytosol)
   Genes: ERR1022442.contigs.RAST.CDS.1250
   MetaNetX MNXR81588

54. CDP-diacylglycerol synthetase (n-C18:1), EC 2.7.7.41
   CTP + H+ + 1,2-dioctadec-11-enoyl-sn-glycerol 3-phosphate → CDP-1,2-dioctadec-11-enoylglycerol + Diphosphate  (cytosol)
   Genes: ERR1022442.contigs.RAST.CDS.1598
   MetaNetX MNXR68654

55. Phosphatidylglycerol synthase (n-C18:1), EC 2.7.8.5
   CDP-1,2-dioctadec-11-enoylglycerol + Glycerol 3-phosphate → CMP + H+ + Phosphatidylglycerophosphate (dioctadec-11-enoyl, n-C18:1)  (cytosol)
   Genes: ERR1022442.contigs.RAST.CDS.532 or ERR1022442.contigs.RAST.CDS.2191
   MetaNetX MNXR69699

56. Lysophospholipase L1 (2-acylglycerophosphotidate, n-C18:1), EC 3.1.1.5
   1-octadec-11-enoyl-sn-glycerol 3-phosphate + H2O → Glycerol 3-phosphate + H+ + octadecenoate (n-C18:1)  (cytosol)
   Genes: ERR1022442.contigs.RAST.CDS.661 or ERR1022442.contigs.RAST.CDS.1280
   MetaNetX MNXR69337

57. anteisopentadecanoyl-glycerol-3-phosphate O-acyltransferase, EC 2.3.1.15
   fa4coa,Anteiso-C15:0 CoA Anteisopentadecanoyl-CoA + Glycerol 3-phosphate + H+ → 1-anteisopentadecanoyl-sn-glycerol 3-phosphate (12-methyl-tetradecanoyl, anteiso-C15) + CoA  (cytosol)
   Genes: (ERR1022442.contigs.RAST.CDS.710 or ERR1022442.contigs.RAST.CDS.1775) and ERR1022442.contigs.RAST.CDS.727
   MetaNetX MNXR28666

58. anteisopentadecanoyl-1-acylglycerol-3-phosphate O-acyltransferase, EC 2.3.1.51
   1-anteisopentadecanoyl-sn-glycerol 3-phosphate (12-methyl-tetradecanoyl, anteiso-C15) + fa4coa,Anteiso-C15:0 CoA Anteisopentadecanoyl-CoA → CoA + H+ + 1,2-dianteisopentadecanoyl-sn-glycerol 3-phosphate (12-methyl-tetradecanoyl, anteiso-C15)  (cytosol)
   Genes: ERR1022442.contigs.RAST.CDS.1250
   MetaNetX MNXR28675

59. anteisopentadecanoyl-phosphatidate cytidylyltransferase, EC 2.7.7.41
   CTP + H+ + 1,2-dianteisopentadecanoyl-sn-glycerol 3-phosphate (12-methyl-tetradecanoyl, anteiso-C15) → CDP-1,2-dianteisopentadecanoylglycerol (12-methyl-tetradecanoyl, anteiso-C15) + Diphosphate  (cytosol)
   Genes: ERR1022442.contigs.RAST.CDS.1598
   MetaNetX MNXR80505

60. anteisopentadecanoyl-CDPdiacylglycerolsn-glycerol-3-phosphate 3-phosphatidyltransferase, EC 2.7.8.5
   CDP-1,2-dianteisopentadecanoylglycerol (12-methyl-tetradecanoyl, anteiso-C15) + Glycerol 3-phosphate → CMP + H+ + Phosphatidylglycerophosphate (12-methyl-tetradecanoyl, anteiso-C15)  (cytosol)
   Genes: ERR1022442.contigs.RAST.CDS.532 or ERR1022442.contigs.RAST.CDS.2191
   MetaNetX MNXR28720

61. anteisoheptadecanoyl-glycerol-3-phosphate O-acyltransferase, EC 2.3.1.15
   fa12coa,Anteiso-C17:0 CoA Anteisoheptadecanoyl-CoA + Glycerol 3-phosphate → 1-anteisoheptadecanoyl-sn-glycerol 3-phosphate (14-methyl-hexadecanoyl, anteiso-C17) + CoA  (cytosol)
   Genes: (ERR1022442.contigs.RAST.CDS.710 or ERR1022442.contigs.RAST.CDS.1775) and ERR1022442.contigs.RAST.CDS.727
   MetaNetX MNXR28663

62. anteisoheptadecanoyl-1-acylglycerol-3-phosphate O-acyltransferase, EC 2.3.1.51
   1-anteisoheptadecanoyl-sn-glycerol 3-phosphate (14-methyl-hexadecanoyl, anteiso-C17) + fa12coa,Anteiso-C17:0 CoA Anteisoheptadecanoyl-CoA → CoA + 1,2-dianteisoheptadecanoyl-sn-glycerol 3-phosphate (14-methyl-hexadecanoyl, anteiso-C17)  (cytosol)
   Genes: ERR1022442.contigs.RAST.CDS.1250
   MetaNetX MNXR28671

63. anteisoheptadecanoyl-phosphatidate cytidylyltransferase, EC 2.7.7.41
   CTP + H+ + 1,2-dianteisoheptadecanoyl-sn-glycerol 3-phosphate (14-methyl-hexadecanoyl, anteiso-C17) → CDP-1,2-dianteisoheptadecanoylglycerol (14-methyl-hexadecanoyl, anteiso-C17) + Diphosphate  (cytosol)
   Genes: ERR1022442.contigs.RAST.CDS.1598
   MetaNetX MNXR80502

64. anteisoheptadecanoyl-CDPdiacylglycerolsn-glycerol-3-phosphate 3-phosphatidyltransferase, EC 2.7.8.5
   CDP-1,2-dianteisoheptadecanoylglycerol (14-methyl-hexadecanoyl, anteiso-C17) + Glycerol 3-phosphate → CMP + H+ + Phosphatidylglycerophosphate (14-methyl-hexadecanoyl, anteiso-C17)  (cytosol)
   Genes: ERR1022442.contigs.RAST.CDS.2191 or ERR1022442.contigs.RAST.CDS.532
   MetaNetX MNXR28717

65. anteisoheptadecanoyl-Phosphatidylglycerophosphate phosphohydrolase, EC 3.1.3.27
   H2O + Phosphatidylglycerophosphate (14-methyl-hexadecanoyl, anteiso-C17) → Phosphatidylglycerol (14-methyl-hexadecanoyl, anteiso-C17) + phosphate  (cytosol)
   MetaNetX MNXR28723

66. anteisoheptadecanoyl-CDPdiacylglycerol-serine O-phosphatidyltransferase, EC 2.7.8.8
   CDP-1,2-dianteisoheptadecanoylglycerol (14-methyl-hexadecanoyl, anteiso-C17) + L-serine → CMP + H+ + Phosphatidylserine (14-methyl-hexadecanoyl, anteiso-C17)  (cytosol)
   MetaNetX MNXR28684

67. anteisoheptadecanoyl-phosphatidylserine decarboxylase, EC 4.1.1.65
   H+ + Phosphatidylserine (14-methyl-hexadecanoyl, anteiso-C17) → CO2 + Phosphatidylethanolamine (14-methyl-hexadecanoyl, anteiso-C17)  (cytosol)
   MetaNetX MNXR28690

68. isotetradecanoyl-glycerol-3-phosphate O-acyltransferase, EC 2.3.1.15
   Glycerol 3-phosphate + H+ + fa1coa,Iso-C14:0 CoA Isotetradecanoyl-CoA → 1-isotetradecanoyl-sn-glycerol 3-phosphate (12-methyl-tridecanoyl, iso-C14) + CoA  (cytosol)
   Genes: ERR1022442.contigs.RAST.CDS.727 and (ERR1022442.contigs.RAST.CDS.710 or ERR1022442.contigs.RAST.CDS.1775)
   MetaNetX MNXR28664

69. isotetradecanoyl-1-acylglycerol-3-phosphate O-acyltransferase, EC 2.3.1.51
   1-isotetradecanoyl-sn-glycerol 3-phosphate (12-methyl-tridecanoyl, iso-C14) + fa1coa,Iso-C14:0 CoA Isotetradecanoyl-CoA → CoA + H+ + 1,2-diisotetradecanoyl-sn-glycerol 3-phosphate (12-methyl-tridecanoyl, iso-C14)  (cytosol)
   Genes: ERR1022442.contigs.RAST.CDS.1250
   MetaNetX MNXR28673

70. isotetradecanoyl-phosphatidate cytidylyltransferase, EC 2.7.7.41
   CTP + H+ + 1,2-diisotetradecanoyl-sn-glycerol 3-phosphate (12-methyl-tridecanoyl, iso-C14) → CDP-1,2-diisotetradecanoylglycerol (12-methyl-tridecanoyl, iso-C14) + Diphosphate  (cytosol)
   Genes: ERR1022442.contigs.RAST.CDS.1598
   MetaNetX MNXR80503

71. isotetradecanoyl-CDPdiacylglycerolsn-glycerol-3-phosphate 3-phosphatidyltransferase, EC 2.7.8.5
   CDP-1,2-diisotetradecanoylglycerol (12-methyl-tridecanoyl, iso-C14) + Glycerol 3-phosphate → CMP + H+ + Phosphatidylglycerophosphate (12-methyltridecanoyl, iso-C14)  (cytosol)
   Genes: ERR1022442.contigs.RAST.CDS.2191 or ERR1022442.contigs.RAST.CDS.532
   MetaNetX MNXR28718